# Biosynthesis of secondary metabolites - Salinimonas sediminis (part 2 of 3)
KEGG pathway salm01110
Organism: Salinimonas sediminis (Prokaryotes > Bacteria > other Gammaproteobacteria > Salinimonas)
Derived from the reference map by orthology, which does not show that the pathway is active here.

[Photorespiration (module M00532, partly present)]
8) Hydroxypyruvate <=> D-Glycerate. D-Glycerate + NAD+ <=> Hydroxypyruvate + NADH + H+ (R01388, EC 1.1.1.29). Catalysed by glycerate dehydrogenase: D0Y50_00280.
9) D-Glycerate <=> 3-Phospho-D-glycerate. ATP + D-Glycerate <=> ADP + 3-Phospho-D-glycerate (R01514, EC 2.7.1.31). Catalysed by D-glycerate 3-kinase: D0Y50_08550.
10) From the product of step 7: Glycine <=> Ammonia. Glycine + Tetrahydrofolate + NAD+ <=> 5,10-Methylenetetrahydrofolate + Ammonia + CO2 + NADH + H+ (R01221, EC 1.4.1.27). Catalysed by glycine cleavage system P protein (glycine dehydrogenase): D0Y50_14465; dihydrolipoyl dehydrogenase: lpdA (D0Y50_14585); glycine cleavage system T protein (aminomethyltransferase): gcvT (D0Y50_14475); glycine cleavage system H protein: gcvH (D0Y50_14470).

[Lysine biosynthesis, DAP aminotransferase pathway, aspartate => lysine (module M00527, partly present)]
1) L-Aspartate <=> 4-Phospho-L-aspartate. Reaction R00480 (lysC, D0Y50_14910), as in step 1 of module M00018.
2) 4-Phospho-L-aspartate <=> L-Aspartate 4-semialdehyde. Reaction R02291 (asd, D0Y50_12305), as in step 2 of module M00018.
3) L-Aspartate 4-semialdehyde <=> (2S,4S)-4-Hydroxy-2,3,4,5-tetrahydrodipicolinate. L-Aspartate 4-semialdehyde + Pyruvate <=> (2S,4S)-4-Hydroxy-2,3,4,5-tetrahydrodipicolinate + H2O (R10147, EC 4.3.3.7). Catalysed by 4-hydroxy-tetrahydrodipicolinate synthase: D0Y50_10775.
4) (2S,4S)-4-Hydroxy-2,3,4,5-tetrahydrodipicolinate <=> 2,3,4,5-Tetrahydrodipicolinate. 2,3,4,5-Tetrahydrodipicolinate + NAD+ + H2O <=> (2S,4S)-4-Hydroxy-2,3,4,5-tetrahydrodipicolinate + NADH + H+ (R04198, EC 1.17.1.8). Catalysed by 4-hydroxy-tetrahydrodipicolinate reductase: D0Y50_06685. Alternatively: 2,3,4,5-Tetrahydrodipicolinate + NADP+ + H2O <=> (2S,4S)-4-Hydroxy-2,3,4,5-tetrahydrodipicolinate + NADPH + H+ (R04199, EC 1.17.1.8). Catalysed by 4-hydroxy-tetrahydrodipicolinate reductase: D0Y50_06685.
5) 2,3,4,5-Tetrahydrodipicolinate <=> LL-2,6-Diaminoheptanedioate. Reaction R07613. No gene is listed for this step.
6) LL-2,6-Diaminoheptanedioate <=> meso-2,6-Diaminoheptanedioate (R02735, EC 5.1.1.7). Catalysed by diaminopimelate epimerase: D0Y50_18410.
7) meso-2,6-Diaminoheptanedioate <=> L-Lysine. meso-2,6-Diaminoheptanedioate <=> L-Lysine + CO2 (R00451, EC 4.1.1.20). Catalysed by diaminopimelate decarboxylase: lysA (D0Y50_18405).

[Shikimate pathway, phosphoenolpyruvate + erythrose-4P => chorismate (module M00022, partly present)]
1) Phosphoenolpyruvate + D-Erythrose 4-phosphate <=> 2-Dehydro-3-deoxy-D-arabino-heptonate 7-phosphate. Phosphoenolpyruvate + D-Erythrose 4-phosphate + H2O <=> 2-Dehydro-3-deoxy-D-arabino-heptonate 7-phosphate + Orthophosphate (R01826, EC 2.5.1.54). Catalysed by 3-deoxy-7-phosphoheptulonate synthase: D0Y50_05780, D0Y50_06130.
2) 2-Dehydro-3-deoxy-D-arabino-heptonate 7-phosphate <=> 3-Dehydroquinate. 2-Dehydro-3-deoxy-D-arabino-heptonate 7-phosphate <=> 3-Dehydroquinate + Orthophosphate (R03083, EC 4.2.3.4). Catalysed by 3-dehydroquinate synthase: D0Y50_01700.
3) 3-Dehydroquinate <=> 3-Dehydroshikimate. 3-Dehydroquinate <=> 3-Dehydroshikimate + H2O (R03084, EC 4.2.1.10). Catalysed by 3-dehydroquinate dehydratase II: aroQ (D0Y50_00880).
4) 3-Dehydroshikimate <=> Shikimate. Reaction R02413. No gene is listed for this step.
5) Shikimate <=> Shikimate 3-phosphate. ATP + Shikimate <=> ADP + Shikimate 3-phosphate (R02412, EC 2.7.1.71). Catalysed by shikimate kinase: aroK (D0Y50_01705).
6) Shikimate 3-phosphate <=> 5-O-(1-Carboxyvinyl)-3-phosphoshikimate. Phosphoenolpyruvate + Shikimate 3-phosphate <=> Orthophosphate + 5-O-(1-Carboxyvinyl)-3-phosphoshikimate (R03460, EC 2.5.1.19). Catalysed by 3-phosphoshikimate 1-carboxyvinyltransferase: aroA (D0Y50_10725).
7) 5-O-(1-Carboxyvinyl)-3-phosphoshikimate <=> Chorismate. 5-O-(1-Carboxyvinyl)-3-phosphoshikimate <=> Chorismate + Orthophosphate (R01714, EC 4.2.3.5). Catalysed by chorismate synthase: D0Y50_05340.

[Pantothenate biosynthesis, valine/L-aspartate => pantothenate (module M00119, partly present)]
1) L-Valine <=> 3-Methyl-2-oxobutanoic acid. Reaction R01214 (D0Y50_00350), as in step 5 of module M00019.
2) 3-Methyl-2-oxobutanoic acid <=> 2-Dehydropantoate. 5,10-Methylenetetrahydrofolate + 3-Methyl-2-oxobutanoic acid + H2O <=> Tetrahydrofolate + 2-Dehydropantoate (R01226, EC 2.1.2.11). Catalysed by 3-methyl-2-oxobutanoate hydroxymethyltransferase: panB (D0Y50_17335).
3) 2-Dehydropantoate <=> (R)-Pantoate. (R)-Pantoate + NADP+ <=> 2-Dehydropantoate + NADPH + H+ (R02472, EC 1.1.1.169). Catalysed by 2-dehydropantoate 2-reductase: D0Y50_05295.
4) New starting compound: L-Aspartate <=> beta-Alanine. L-Aspartate <=> beta-Alanine + CO2 (R00489, EC 4.1.1.15). Catalysed by glutamate decarboxylase: panP (D0Y50_17345).
5) (R)-Pantoate + beta-Alanine <=> Pantothenate. ATP + (R)-Pantoate + beta-Alanine <=> AMP + Diphosphate + Pantothenate (R02473, EC 6.3.2.1). Catalysed by pantoate--beta-alanine ligase: D0Y50_17340.

[Trehalose biosynthesis, D-glucose-1P => trehalose (module M00565, partly present)]
1) D-Glucose 1-phosphate <=> ADP-glucose. ATP + D-Glucose 1-phosphate <=> Diphosphate + ADP-glucose (R00948, EC 2.7.7.27). Catalysed by glucose-1-phosphate adenylyltransferase: glgC (D0Y50_07570).
2) ADP-glucose <=> Amylose. ADP-glucose + Amylose <=> ADP + Amylose (R02421, EC 2.4.1.21). Catalysed by starch synthase: glgA (D0Y50_18130).
3) Amylose <=> Starch (R02110, EC 2.4.1.18). Catalysed by 1,4-alpha-glucan branching enzyme: D0Y50_01085, glgB (D0Y50_10945).
4) Starch <=> Maltodextrin. Starch + n H2O <=> (n+1) Maltodextrin (R11261, EC 3.2.1.68). Catalysed by isoamylase: glgX (D0Y50_10940).
5) Maltodextrin <=> 1-alpha-D-[(1->4)-alpha-D-Glucosyl](n-1)-alpha-D-glucopyranoside. Reaction R01824. No gene is listed for this step.
6) 1-alpha-D-[(1->4)-alpha-D-Glucosyl](n-1)-alpha-D-glucopyranoside <=> alpha,alpha-Trehalose. Reaction R11256. No gene is listed for this step.

[Ornithine-ammonia cycle (module M00978, partly present)]
1) Ammonia <=> L-Glutamine. ATP + L-Glutamate + Ammonia <=> ADP + Orthophosphate + L-Glutamine (R00253, EC 6.3.1.2). Catalysed by glutamine synthetase: D0Y50_15195.
2) L-Glutamine <=> Carbamoyl phosphate. 2 ATP + L-Glutamine + HCO3- + H2O <=> 2 ADP + Orthophosphate + L-Glutamate + Carbamoyl phosphate (R00575, EC 6.3.5.5). Catalysed by carbamoyl-phosphate synthase large subunit: D0Y50_04675, D0Y50_06695; carbamoyl-phosphate synthase small subunit: D0Y50_06690.
3) Carbamoyl phosphate <=> L-Citrulline. Carbamoyl phosphate + L-Ornithine <=> Orthophosphate + L-Citrulline (R01398, EC 2.1.3.3). Catalysed by ornithine carbamoyltransferase: D0Y50_01785.
4) L-Citrulline <=> N-(L-Arginino)succinate. ATP + L-Citrulline + L-Aspartate <=> AMP + Diphosphate + N-(L-Arginino)succinate (R01954, EC 6.3.4.5). Catalysed by argininosuccinate synthase: D0Y50_01780.
5) N-(L-Arginino)succinate <=> L-Arginine. Reaction R01086. No gene is listed for this step.
6) L-Arginine <=> CO2 + Ammonia. Reaction R13308. No gene is listed for this step.

[Phenylalanine biosynthesis, chorismate => phenylpyruvate => phenylalanine (module M00024, partly present)]
1) Chorismate <=> Prephenate (R01715, EC 5.4.99.5). Catalysed by chorismate mutase / prephenate dehydratase: D0Y50_05790; chorismate mutase / prephenate dehydrogenase: D0Y50_05785.
2) Prephenate <=> Phenylpyruvate. Prephenate <=> Phenylpyruvate + H2O + CO2 (R01373, EC 4.2.1.51). Catalysed by chorismate mutase / prephenate dehydratase: D0Y50_05790.
3) Phenylpyruvate <=> L-Phenylalanine. L-Phenylalanine + 2-Oxoglutarate <=> Phenylpyruvate + L-Glutamate (R00694, EC 2.6.1.1, 2.6.1.9). Catalysed by aspartate aminotransferase: D0Y50_08435; histidinol-phosphate aminotransferase: D0Y50_12570, D0Y50_15800.

[C10-C20 isoprenoid biosynthesis, bacteria (module M00364, partly present)]
1) Dimethylallyl diphosphate + Isopentenyl diphosphate <=> Geranyl diphosphate. Dimethylallyl diphosphate + Isopentenyl diphosphate <=> Diphosphate + Geranyl diphosphate (R01658, EC 2.5.1.1). Catalysed by farnesyl diphosphate synthase: D0Y50_12980.
2) Geranyl diphosphate + Isopentenyl diphosphate <=> trans,trans-Farnesyl diphosphate. Geranyl diphosphate + Isopentenyl diphosphate <=> Diphosphate + trans,trans-Farnesyl diphosphate (R02003, EC 2.5.1.10). Catalysed by farnesyl diphosphate synthase: D0Y50_12980.
3) trans,trans-Farnesyl diphosphate + Isopentenyl diphosphate <=> Geranylgeranyl diphosphate. Reaction R02061. No gene is listed for this step.

[Further reactions]
7,9,12-Octaketide intermediate 3 <=> Octaketide bicyclic intermediate. 7,9,12-Octaketide intermediate 3 <=> Octaketide bicyclic intermediate + H2O (R09305, EC 4.-.-.-). Catalysed by cyclase: D0Y50_16240.
3-Oxo-OPC8-CoA <=> OPC6-CoA. OPC6-CoA + Acetyl-CoA <=> CoA + 3-Oxo-OPC8-CoA (R07891, EC 2.3.1.16). Catalysed by acetyl-CoA acyltransferase: fadA (D0Y50_02280), fadI (D0Y50_05655).
3-Oxo-OPC6-CoA <=> OPC4-CoA. OPC4-CoA + Acetyl-CoA <=> CoA + 3-Oxo-OPC6-CoA (R07895, EC 2.3.1.16). Catalysed by acetyl-CoA acyltransferase: fadA, fadI.
3-Oxo-OPC4-CoA <=> (+)-7-Isojasmonic acid CoA. (+)-7-Isojasmonic acid CoA + Acetyl-CoA <=> CoA + 3-Oxo-OPC4-CoA (R07899, EC 2.3.1.16). Catalysed by acetyl-CoA acyltransferase: fadA, fadI.
Acetyl-CoA <=> Acetoacetyl-CoA. 2 Acetyl-CoA <=> CoA + Acetoacetyl-CoA (R00238, EC 2.3.1.16, 2.3.1.9). Catalysed by acetyl-CoA C-acetyltransferase: D0Y50_07655; acetyl-CoA acyltransferase: fadA, fadI.
trans-Anhydromevalonate 5-phosphate <=> Isopentenyl phosphate. trans-Anhydromevalonate 5-phosphate <=> Isopentenyl phosphate + CO2 (R12895, EC 4.1.1.126). Catalysed by flavin prenyltransferase: D0Y50_18375.
Demethylmenaquinol <=> Menaquinol. Demethylmenaquinol + S-Adenosyl-L-methionine <=> Menaquinol + S-Adenosyl-L-homocysteine (R09736, EC 2.1.1.163). Catalysed by demethylmenaquinone methyltransferase / 2-methoxy-6-polyprenyl-1,4-benzoquinol methylase: ubiE.
D-Mannose 6-phosphate <=> D-Mannose 1-phosphate (R01818, EC 5.4.2.8). Catalysed by phosphomannomutase: D0Y50_08925.
D-Mannose 1-phosphate <=> GDP-mannose. GTP + D-Mannose 1-phosphate <=> Diphosphate + GDP-mannose (R00885, EC 2.7.7.13). Catalysed by mannose-1-phosphate guanylyltransferase: D0Y50_08920.
Anthraniloyl-CoA <=> 2-Methylquinolin-4-ol. Anthraniloyl-CoA + 2 Malonyl-CoA <=> 2-Methylquinolin-4-ol + 3 CO2 + 3 CoA (R12049, EC 2.3.1.-). Catalysed by acyl carrier protein: D0Y50_07950, D0Y50_15485.
Indoleglycerol phosphate <=> Indole. Indoleglycerol phosphate <=> Indole + D-Glyceraldehyde 3-phosphate (R02340, EC 4.2.1.20). Catalysed by tryptophan synthase alpha chain: D0Y50_06405; tryptophan synthase beta chain: trpB.
L-Methionine <=> S-Adenosyl-L-methionine. Orthophosphate + Diphosphate + S-Adenosyl-L-methionine <=> ATP + L-Methionine + H2O (R00177, EC 2.5.1.6). Catalysed by S-adenosylmethionine synthetase: metK (D0Y50_03465).
L-Tryptophan <=> 7-Chloro-L-tryptophan. L-Tryptophan + FADH2 + Cl- + Oxygen + H+ <=> 7-Chloro-L-tryptophan + FAD + 2 H2O (R09570, EC 1.14.19.9). Catalysed by tryptophan 7-halogenase: D0Y50_03705, D0Y50_11830, D0Y50_11920, D0Y50_15220, D0Y50_17935, D0Y50_18235, D0Y50_18250.
L-Arogenate <=> L-Phenylalanine. L-Arogenate <=> L-Phenylalanine + H2O + CO2 (R00691, EC 4.2.1.51). Catalysed by chorismate mutase / prephenate dehydratase: D0Y50_05790.
Cadaverine => N-Hydroxycadaverine. Cadaverine + FADH2 + Oxygen <=> N-Hydroxycadaverine + FAD + H2O (R13598, EC 1.14.13.-). Catalysed by putrescine/cadaverine/1,3-diaminopropane N-hydroxylase: D0Y50_16865.
L-Glutamate + L-Cysteine => gamma-L-Glutamyl-L-cysteine. ATP + L-Glutamate + L-Cysteine <=> ADP + Orthophosphate + gamma-L-Glutamyl-L-cysteine (R00894, EC 6.3.2.2). Catalysed by glutamate---cysteine ligase: D0Y50_05315.
trans,trans-Farnesyl diphosphate <=> di-trans,poly-cis-Undecaprenyl diphosphate. trans,trans-Farnesyl diphosphate + 8 Isopentenyl diphosphate <=> di-trans,poly-cis-Undecaprenyl diphosphate + 8 Diphosphate (R06447, EC 2.5.1.31). Catalysed by undecaprenyl diphosphate synthase: uppS (D0Y50_04375).
trans,trans-Farnesyl diphosphate <=> all-trans-Octaprenyl diphosphate. trans,trans-Farnesyl diphosphate + 5 Isopentenyl diphosphate <=> all-trans-Octaprenyl diphosphate + 5 Diphosphate (R09248, EC 2.5.1.90). Catalysed by octaprenyl-diphosphate synthase: D0Y50_02320.
Acyl-carrier protein + Malonyl-CoA <=> Malonyl-[acyl-carrier protein]. Malonyl-CoA + Acyl-carrier protein <=> CoA + Malonyl-[acyl-carrier protein] (R01626, EC 2.3.1.39). Catalysed by [acyl-carrier-protein] S-malonyltransferase: fabD (D0Y50_07940).
Acetyl-CoA <=> Malonyl-CoA. ATP + Acetyl-CoA + HCO3- <=> ADP + Orthophosphate + Malonyl-CoA (R00742, EC 6.4.1.2). Catalysed by acetyl-CoA carboxylase, biotin carboxylase subunit: accC (D0Y50_00870); acetyl-CoA carboxylase carboxyl transferase subunit alpha: accA (D0Y50_04430); acetyl-CoA carboxylase carboxyl transferase subunit beta: D0Y50_12280; acetyl-CoA carboxylase biotin carboxyl carrier protein: D0Y50_00875.
Acetaldehyde <=> Acetate. Acetaldehyde + NAD+ + H2O <=> Acetate + NADH + H+ (R00710, EC 1.2.1.3). Catalysed by aldehyde dehydrogenase (NAD+): D0Y50_02095.
Acetate <=> Acetyl-CoA. ATP + Acetate + CoA <=> AMP + Diphosphate + Acetyl-CoA (R00235, EC 6.2.1.1). Catalysed by acetyl-CoA synthetase: acs (D0Y50_16470).
Propanoyl-CoA + Acetyl-CoA <=> 2-Methylacetoacetyl-CoA. Propanoyl-CoA + Acetyl-CoA <=> CoA + 2-Methylacetoacetyl-CoA (R00927, EC 2.3.1.16). Catalysed by acetyl-CoA acyltransferase: fadA, fadI.
cis-beta-D-Glucosyl-2-hydroxycinnamate <=> cis-2-Hydroxycinnamate. cis-beta-D-Glucosyl-2-hydroxycinnamate + H2O <=> cis-2-Hydroxycinnamate + D-Glucose (R04998, EC 3.2.1.21). Catalysed by beta-glucosidase: D0Y50_18220, D0Y50_18625.
Malonyl-CoA <=> Dodecanoyl-[acyl-carrier protein]. Malonyl-CoA + Acetyl-CoA <=> Dodecanoyl-[acyl-carrier protein] (R11671). Catalysed by 3-oxoacyl-[acyl-carrier protein] reductase: D0Y50_05425, fabG (D0Y50_07945), D0Y50_12080, fabG (D0Y50_15410), D0Y50_18880; [acyl-carrier-protein] S-malonyltransferase: fabD.
L-Aspartate <=> Oxaloacetate. L-Aspartate + 2-Oxoglutarate <=> Oxaloacetate + L-Glutamate (R00355, EC 2.6.1.1). Catalysed by aspartate aminotransferase: D0Y50_08435.
Pyruvate <=> Phosphoenolpyruvate. ATP + Pyruvate + H2O <=> AMP + Phosphoenolpyruvate + Orthophosphate (R00199, EC 2.7.9.2). Catalysed by pyruvate, water dikinase: D0Y50_11180.
Pyruvate <=> Phosphoenolpyruvate. ATP + Pyruvate <=> ADP + Phosphoenolpyruvate (R00200, EC 2.7.1.40). Catalysed by pyruvate kinase: pyk (D0Y50_10995).
Pyruvate <=> Acetyl-CoA. Pyruvate + CoA + NAD+ <=> Acetyl-CoA + CO2 + NADH + H+ (R00209, EC 1.2.1.104). Catalysed by pyruvate dehydrogenase E1 component: aceE (D0Y50_14595); dihydrolipoyl dehydrogenase: lpdA; pyruvate dehydrogenase E2 component (dihydrolipoyllysine-residue acetyltransferase): aceF (D0Y50_14590).
4-Coumarate <=> 4-Hydroxystyrene. 4-Coumarate <=> 4-Hydroxystyrene + CO2 (R02952, EC 4.1.1.102). Catalysed by flavin prenyltransferase: D0Y50_18375.
Sinapyl alcohol <=> Syringyl lignin (R03919, EC 1.11.1.21). Catalysed by catalase-peroxidase: katG (D0Y50_03675).
L-Tyrosine <=> 3-(4-Hydroxyphenyl)pyruvate. L-Tyrosine + 2-Oxoglutarate <=> 3-(4-Hydroxyphenyl)pyruvate + L-Glutamate (R00734, EC 2.6.1.1, 2.6.1.9). Catalysed by aspartate aminotransferase: D0Y50_08435; histidinol-phosphate aminotransferase: D0Y50_12570, D0Y50_15800.
Coniferyl alcohol <=> Guaiacyl lignin (R02596, EC 1.11.1.21). Catalysed by catalase-peroxidase: katG.
4-Coumaryl alcohol <=> p-Hydroxyphenyl lignin (R04007, EC 1.11.1.21). Catalysed by catalase-peroxidase: katG.
Dimethylallyl diphosphate <=> tRNA containing 6-isopentenyladenosine. Dimethylallyl diphosphate + tRNA adenine <=> Diphosphate + tRNA containing 6-isopentenyladenosine (R01122, EC 2.5.1.75). Catalysed by tRNA dimethylallyltransferase: miaA (D0Y50_17650).
Dimethylallyl diphosphate <=> 1-Hydroxy-2-methyl-2-butenyl 4-diphosphate. Dimethylallyl diphosphate + 2 Oxidized ferredoxin + H2O <=> 1-Hydroxy-2-methyl-2-butenyl 4-diphosphate + 2 Reduced ferredoxin + 2 H+ (R08210, EC 1.17.7.4). Catalysed by 4-hydroxy-3-methylbut-2-en-1-yl diphosphate reductase: D0Y50_13220.
Menaquinone <=> Menaquinol. Menaquinone + H+ + NADH <=> Menaquinol + NAD+ (R02964, EC 1.6.5.2). Catalysed by NAD(P)H dehydrogenase (quinone): D0Y50_01130, D0Y50_10810.
Phylloquinol <=> Phylloquinone. Phylloquinone + NADH + H+ <=> Phylloquinol + NAD+ (R03816, EC 1.6.5.2). Catalysed by NAD(P)H dehydrogenase (quinone): D0Y50_01130, D0Y50_10810.
L-Valine <=> 3-Methyl-2-oxobutanoic acid. L-Valine + Pyruvate <=> 3-Methyl-2-oxobutanoic acid + L-Alanine (R01215, EC 2.6.1.66). Catalysed by alanine-synthesizing transaminase: D0Y50_08300.
L-Valine <=> 3-Methyl-2-oxobutanoic acid. L-Valine + H2O + NAD+ <=> 3-Methyl-2-oxobutanoic acid + Ammonia + NADH + H+ (R01434, EC 1.4.1.9). Catalysed by leucine dehydrogenase: D0Y50_05130.
L-Isoleucine <=> (S)-3-Methyl-2-oxopentanoic acid. L-Isoleucine + NAD+ + H2O <=> (S)-3-Methyl-2-oxopentanoic acid + Ammonia + NADH + H+ (R02196, EC 1.4.1.9). Catalysed by leucine dehydrogenase: D0Y50_05130.
2-Oxoglutarate <=> Succinyl-CoA. 2-Oxoglutarate + CoA + NAD+ <=> Succinyl-CoA + CO2 + NADH + H+ (R08549, EC 1.2.1.105). Catalysed by 2-oxoglutarate dehydrogenase E1 component: D0Y50_08960; dihydrolipoyl dehydrogenase: lpdA; 2-oxoglutarate dehydrogenase E2 component (dihydrolipoamide succinyltransferase): D0Y50_08965.
L-Glutamate <=> 2-Oxoglutarate. 2 L-Glutamate + NADP+ <=> L-Glutamine + 2-Oxoglutarate + NADPH + H+ (R00114, EC 1.4.1.13). Catalysed by glutamate synthase (NADPH) large chain: D0Y50_15055; glutamate synthase (NADPH) small chain: D0Y50_15060.
L-Glutamate <=> L-Glutamyl 5-phosphate. ATP + L-Glutamate <=> ADP + L-Glutamyl 5-phosphate (R00239, EC 2.7.2.11). Catalysed by glutamate 5-kinase: proB (D0Y50_00270), proB (D0Y50_08780).
L-Glutamate <=> N-Acetyl-L-glutamate. Acetyl-CoA + L-Glutamate <=> CoA + N-Acetyl-L-glutamate (R00259, EC 2.3.1.1). Catalysed by amino-acid N-acetyltransferase: D0Y50_01770.
N-Acetyl-L-glutamate <=> N-Acetyl-L-glutamate 5-phosphate. ATP + N-Acetyl-L-glutamate <=> ADP + N-Acetyl-L-glutamate 5-phosphate (R02649, EC 2.7.2.8). Catalysed by acetylglutamate kinase: argB (D0Y50_01790).
Links L-2,4-Diaminobutanoate and 1,3-Diaminopropane. L-2,4-Diaminobutanoate <=> 1,3-Diaminopropane + CO2 (R07650, EC 4.1.1.86). Catalysed by L-2,4-diaminobutyrate decarboxylase: D0Y50_16870.
Uroporphyrinogen I <=> Coproporphyrinogen I. Uroporphyrinogen I <=> Coproporphyrinogen I + 4 CO2 (R04972, EC 4.1.1.37). Catalysed by uroporphyrinogen decarboxylase: D0Y50_17685.
Heme <=> Heme O. Heme + H2O + trans,trans-Farnesyl diphosphate <=> Heme O + Diphosphate (R07411, EC 2.5.1.141). Catalysed by heme o synthase: D0Y50_00460, D0Y50_15725.
3-Phospho-D-glycerate <=> 3-Phospho-D-glyceroyl phosphate. ATP + 3-Phospho-D-glycerate <=> ADP + 3-Phospho-D-glyceroyl phosphate (R01512, EC 2.7.2.3). Catalysed by phosphoglycerate kinase: pgk (D0Y50_03480).
3-Phospho-D-glycerate <=> 3-Phosphonooxypyruvate. 3-Phospho-D-glycerate + NAD+ <=> 3-Phosphonooxypyruvate + NADH + H+ (R01513, EC 1.1.1.95). Catalysed by D-3-phosphoglycerate dehydrogenase / 2-oxoglutarate reductase: D0Y50_14540.
L-Serine <=> Pyruvate. L-Serine <=> Pyruvate + Ammonia (R00220, EC 4.3.1.17, 4.3.1.19). Catalysed by L-serine dehydratase: D0Y50_09315; threonine dehydratase: ilvA (D0Y50_00360), D0Y50_16225.
L-Serine <=> O-Phospho-L-serine. O-Phospho-L-serine + H2O <=> L-Serine + Orthophosphate (R00582, EC 3.1.3.3). Catalysed by phosphoserine phosphatase: serB (D0Y50_13060).
O-Phospho-L-serine <=> 3-Phosphonooxypyruvate. O-Phospho-L-serine + 2-Oxoglutarate <=> 3-Phosphonooxypyruvate + L-Glutamate (R04173, EC 2.6.1.52). Catalysed by phosphoserine aminotransferase: D0Y50_10730.
L-Cystathionine <=> L-Homocysteine. L-Cystathionine + H2O <=> L-Homocysteine + Ammonia + Pyruvate (R01286, EC 4.4.1.13). Catalysed by cysteine-S-conjugate beta-lyase: D0Y50_10610, D0Y50_15180.
L-Homocysteine <=> L-Methionine. 5-Methyltetrahydrofolate + L-Homocysteine <=> Tetrahydrofolate + L-Methionine (R00946, EC 2.1.1.13). Catalysed by 5-methyltetrahydrofolate--homocysteine methyltransferase: D0Y50_04940.
2-(2'-Methylthio)ethylmalic acid <=> 3-(2'-Methylthio)ethylmalic acid (R08620, EC 4.2.1.170). Catalysed by 3-isopropylmalate/(R)-2-methylmalate dehydratase large subunit: leuC.
2-Oxo-5-methylthiopentanoic acid <=> Homomethionine. 2-Oxo-5-methylthiopentanoic acid + L-Amino acid <=> Homomethionine + 2-Oxo acid (R08622, EC 2.6.1.-). Catalysed by branched-chain amino acid aminotransferase: D0Y50_00350.
L-Homocysteine <=> L-Methionine. 5-Methyltetrahydropteroyltri-L-glutamate + L-Homocysteine <=> Tetrahydropteroyltri-L-glutamate + L-Methionine (R04405, EC 2.1.1.14). Catalysed by 5-methyltetrahydropteroyltriglutamate--homocysteine methyltransferase: D0Y50_06510.
D-Glycerate <=> 2-Phospho-D-glycerate. D-Glycerate + ATP <=> 2-Phospho-D-glycerate + ADP (R08572, EC 2.7.1.165). Catalysed by glycerate 2-kinase: D0Y50_14370.
2-Phospho-D-glycerate <=> Phosphoenolpyruvate. 2-Phospho-D-glycerate <=> Phosphoenolpyruvate + H2O (R00658, EC 4.2.1.11). Catalysed by enolase 1/2/3: D0Y50_03990.
2-Phospho-D-glycerate <=> 3-Phospho-D-glycerate (R01518, EC 5.4.2.11). Catalysed by 2,3-bisphosphoglycerate-dependent phosphoglycerate mutase: D0Y50_01135.
Ammonia <=> L-Glutamine. L-Glutamine + H2O <=> L-Glutamate + Ammonia (R00256, EC 3.5.1.2, 6.3.5.5). Catalysed by glutaminase: D0Y50_06550; carbamoyl-phosphate synthase large subunit: D0Y50_04675, D0Y50_06695; carbamoyl-phosphate synthase small subunit: D0Y50_06690.
L-Proline <=> (S)-1-Pyrroline-5-carboxylate. L-Proline + NAD+ <=> (S)-1-Pyrroline-5-carboxylate + NADH + H+ (R01248, EC 1.5.1.2). Catalysed by pyrroline-5-carboxylate reductase: D0Y50_14855.
L-Proline <=> (S)-1-Pyrroline-5-carboxylate. L-Proline + NADP+ <=> (S)-1-Pyrroline-5-carboxylate + NADPH + H+ (R01251, EC 1.5.1.2). Catalysed by pyrroline-5-carboxylate reductase: D0Y50_14855.
L-Proline <=> (S)-1-Pyrroline-5-carboxylate. L-Proline + Quinone <=> (S)-1-Pyrroline-5-carboxylate + Hydroquinone (R01253, EC 1.5.5.2). Catalysed by RHH-type transcriptional regulator, proline utilization regulon repressor / proline dehydrogenase / delta 1-pyrroline-5-carboxylate dehydrogenase: putA (D0Y50_02400).
ATP + Glycerol <=> ADP + sn-Glycerol 3-phosphate (R00847, EC 2.7.1.30). Catalysed by glycerol kinase: glpK (D0Y50_11910).
Links D-Glyceraldehyde and D-Glycerate. D-Glyceraldehyde + NAD+ + H2O <=> D-Glycerate + NADH + H+ (R01752, EC 1.2.1.3). Catalysed by aldehyde dehydrogenase (NAD+): D0Y50_02095.
CDP-diacylglycerol <=> Phosphatidylserine. CDP-diacylglycerol + L-Serine <=> CMP + Phosphatidylserine (R01800, EC 2.7.8.8). Catalysed by CDP-diacylglycerol---serine O-phosphatidyltransferase: pssA (D0Y50_12740).
Phosphatidylserine <=> Phosphatidylethanolamine. Phosphatidylserine <=> Phosphatidylethanolamine + CO2 (R02055, EC 4.1.1.65). Catalysed by phosphatidylserine decarboxylase: psd (D0Y50_01895).
Phosphatidylethanolamine <=> Phosphatidate. Phosphatidylethanolamine + H2O <=> Ethanolamine + Phosphatidate (R02051, EC 3.1.4.4). Catalysed by phospholipase D1/2: D0Y50_15775.
Phosphatidate <=> CDP-diacylglycerol. CTP + Phosphatidate <=> Diphosphate + CDP-diacylglycerol (R01799, EC 2.7.7.41). Catalysed by phosphatidate cytidylyltransferase: D0Y50_04380.
Phosphatidylcholine <=> Phosphatidate. Phosphatidylcholine + H2O <=> Phosphatidate + Choline (R01310, EC 3.1.4.4). Catalysed by phospholipase D1/2: D0Y50_15775.
Phosphatidate <=> 1-Acyl-sn-glycerol 3-phosphate. Phosphatidate + CoA <=> 1-Acyl-sn-glycerol 3-phosphate + Acyl-CoA (R02241, EC 2.3.1.51). Catalysed by 1-acyl-sn-glycerol-3-phosphate acyltransferase: D0Y50_15255.
1,2-Diacyl-sn-glycerol <=> Phosphatidate. ATP + 1,2-Diacyl-sn-glycerol <=> ADP + Phosphatidate (R02240, EC 2.7.1.107). Catalysed by diacylglycerol kinase (ATP): D0Y50_09710, D0Y50_17105; diacylglycerol kinase (ATP): D0Y50_08745.
Phosphatidylcholine <=> (9Z,12Z,15Z)-Octadecatrienoic acid. Phosphatidylcholine + H2O <=> 1-Acyl-sn-glycero-3-phosphocholine + (9Z,12Z,15Z)-Octadecatrienoic acid (R07859, EC 3.1.1.4). Catalysed by phospholipase A1/A2: D0Y50_13380.
Phosphatidylcholine <=> (9Z,12Z,15Z)-Octadecatrienoic acid. Phosphatidylcholine + H2O <=> 2-Acyl-sn-glycero-3-phosphocholine + (9Z,12Z,15Z)-Octadecatrienoic acid (R07860, EC 3.1.1.32). Catalysed by phospholipase A1/A2: D0Y50_13380.
ADP <=> ATP. ATP + NDP <=> ADP + Nucleoside triphosphate (R00331, EC 2.7.4.6). Catalysed by nucleoside-diphosphate kinase: D0Y50_13525.
L-Glutamate 5-semialdehyde <=> L-Glutamyl 5-phosphate. L-Glutamate 5-semialdehyde + Orthophosphate + NADP+ <=> L-Glutamyl 5-phosphate + NADPH + H+ (R03313, EC 1.2.1.41). Catalysed by glutamate-5-semialdehyde dehydrogenase: D0Y50_08785.
